Nicotinate and nicotinamide metabolism in Homo sapiens
Subsystem of blankName (QuantitativeBiology/ai-hackathon-humangem), a genome-scale metabolic model of Homo sapiens. It holds 36 reactions and 46 genes.

- isocitrate + NADP+ <=> AKG + CO2 + NADPH in the peroxisome. Isocitrate:NADP+ oxidoreductase (decarboxylating) (EC 1.1.1.42), encoded by IDH1. PMID 15173171, 10521434.
- 2 ferricytochrome B5 + NADH <=> 2 ferrocytochrome B5 + H+ + NAD+ in the cytosol. NADH:ferricytochrome-b5 oxidoreductase (EC 1.6.2.2), encoded by CYB5R4 or CYB5R3 or CYB5R1 or CYB5R2 or CYB5R5. PMID 2500149, 6841358, 7294831, 8143727.
- 3-hydroxyanthranilate + O2 => 2-amino-3-carboxymuconate semialdehyde + H+ in the cytosol. 3-Hydroxyanthranilate:oxygen 3,4-oxidoreductase (decyclizing) (EC 1.13.11.6), encoded by HAAO. PMID 12007609.
- 2 H+ + PRPP + quinolinate => CO2 + nicotinate ribonucleotide + PPi in the cytosol. Nicotinate-nucleotide:pyrophosphate phosphoribosyltransferase (carboxylating) (EC 2.4.2.19), encoded by QPRT. PMID 17868694.
- H2O + nicotinate ribonucleotide => nicotinate D-ribonucleoside + Pi in the cytosol. nicotinate D-ribonucleotide phosphohydrolase (EC 3.1.3.5), encoded by ACP3 or NT5C2 or NT5C1A or NT5C3A or NT5C or NT5E or NT5C3B or RBAK or NT5C1B or NT5M. PMID 11690631, 17405878, 6284244, 7999131.
- ATP + nicotinate D-ribonucleoside => ADP + H+ + nicotinate ribonucleotide in the cytosol. ATP:beta-D-ribosylnicotinate 5-phosphotransferase, encoded by NMRK2 or NMRK1.
- ATP + H+ + nicotinate ribonucleotide => deamido-NAD + PPi in the cytosol. ATP:nicotinamide-nucleotide adenylyltransferase (EC 2.7.7.1, 2.7.7.18), encoded by NMNAT2 or NMNAT3 or NMNAT1.
- deamido-NAD + H2O => AMP + 2 H+ + nicotinate ribonucleotide in the cytosol. Deamino-NAD+ nucleotidohydrolase (EC 3.6.1.22, 3.6.1.9), encoded by NUDT12 or ENPP3 or ENPP1. PMID 11579996, 11946484.
- ATP + deamido-NAD + glutamine + H2O => AMP + glutamate + H+ + NAD+ + PPi in the cytosol. Deamido-NAD+:L-glutamine amido-ligase (AMP-forming) (EC 6.3.5.1), encoded by NADSYN1. PMID 11947665, 12547821, 2107886.
- ATP + deamido-NAD + NH3 => AMP + NAD+ + PPi in the cytosol. deamido-NAD+:ammonia ligase (AMP-forming) (EC 6.3.5.1), encoded by NADSYN1.
- nicotinate D-ribonucleoside + Pi => H+ + nicotinate + ribose-1-phosphate in the cytosol. Nicotinate D-ribonucleoside:orthophosphate ribosyltransferase (EC 2.4.2.1), encoded by PNP. PMID 2301, 37803.
- H+ + nicotinate + PRPP => nicotinate ribonucleotide + PPi in the cytosol. 5-phospho-alpha-D-ribose 1-diphosphate:nicotinate ligase (ADP, diphosphate-forming) (EC 2.4.2.11), encoded by NAPRT. PMID 17604275.
- H+ + nicotinamide + ribose-1-phosphate <=> nicotinamide ribonucleoside + Pi in the cytosol. MAR08791 (EC 2.4.2.1), encoded by PNP.
- ATP + nicotinamide ribonucleoside => ADP + H+ + nicotinamide D-ribonucleotide in the cytosol. MAR04265 (EC 2.7.1.22), encoded by NMRK2 or NMRK1.
- H2O + nicotinamide D-ribonucleotide => H+ + NH3 + nicotinate ribonucleotide in the cytosol. nicotinamide-D-ribonucleotide amidohydrolase (EC 3.5.1.42), no gene assigned. PMID 7021549.
- H2O + nicotinamide D-ribonucleotide => nicotinamide ribonucleoside + Pi in the cytosol. MAR04264 (EC 3.1.3.5), encoded by ACP3 or NT5C2 or NT5C1A or NT5C3A or NT5C or NT5E or NT5C3B or NT5C1B or NT5M.
- ATP + H+ + nicotinamide D-ribonucleotide => NAD+ + PPi in the cytosol. Nicotinamide-Nucleotide Adenylyltransferase (EC 2.7.4.6), encoded by NMNAT2 or NMNAT3.
- H2O + NAD+ => AMP + 2 H+ + nicotinamide D-ribonucleotide in the cytosol. MAR04263 (EC 3.6.1.22), encoded by NUDT12.
- ATP + H+ + nicotinamide D-ribonucleotide => NAD+ + PPi in the mitochondria. MAR04267 (EC 2.7.7.1), encoded by NMNAT2 or NMNAT3 or NMNAT1.
- ATP + NAD+ => ADP + H+ + NADP+ in the mitochondria. ATP:NAD+ 2'-phosphotransferase (EC 2.7.1.23), encoded by NADK2. PMID 11594753.
- ATP + NAD+ => ADP + H+ + NADP+ in the cytosol. ATP:NAD+ 2'-phosphotransferase (EC 2.7.1.23), encoded by NADK. PMID 11594753.
- H2O + NADP+ => NAD+ + Pi in the cytosol. NADP+ 2'-phosphohydrolase (EC 3.1.3.2), encoded by ACP3 or ACP5 or ACP4 or PXYLP1 or ACP6 or ACP7.
- ATP + H+ + nicotinate ribonucleotide => deamido-NAD + PPi in the nucleus. ATP:nicotinamide-nucleotide adenylyltransferase (EC 2.7.7.1), encoded by NMNAT1.
- ATP + deamido-NAD + NH3 => AMP + NAD+ + PPi in the nucleus. deamido-NAD+:ammonia ligase (AMP-forming) (EC 6.3.5.1), encoded by NADSYN1.
- H2O + NAD+ => ADP-ribose + H+ + nicotinamide in the extracellular. NAD+ glycohydrolase (EC 3.2.2.5), encoded by CD38 or BST1.
- H2O + NAD+ => ADP-ribose + H+ + nicotinamide in the cytosol. NAD+ glycohydrolase (EC 3.2.2.5), encoded by CD38 or BST1.
- H+ + nicotinamide + PRPP => nicotinamide D-ribonucleotide + PPi in the cytosol. nicotinamide-D-ribonucleotide:diphosphate phospho-alpha-D-ribosyltransferase (EC 2.4.2.12), encoded by NAMPT. PMID 12555668, 1443581, 14612543, 4344987, 6176238.
- nicotinamide + SAM => 1-methylnicotinamide + SAH in the cytosol. S-Adenosyl-L-methionine:nicotinamide N-methyltransferase (EC 2.1.1.1), encoded by NNMT.
- 1-methylnicotinamide + H2O + O2 => H+ + H2O2 + N1-methyl-4-pyridone-5-carboxamide in the cytosol. Aldehyde:oxygen oxidoreductase (EC 1.2.3.1), encoded by AOX1.
- 1-methylnicotinamide + H2O + O2 => H+ + H2O2 + N1-methyl-2-pyridone-5-carboxamide in the cytosol. Aldehyde:oxygen oxidoreductase (EC 1.2.3.1), encoded by AOX1.
- [protein]-L-arginine + NAD+ => [protein]-omega-N-(ADP-D-ribosyl)-L-arginine + H+ + nicotinamide in the cytosol. NAD+:protein-L-arginine ADP-D-ribosyltransferase (EC 2.4.2.31), encoded by SIRT6 or ART4 or ART1 or ART3 or ART5.
- [protein]-L-arginine + H2O + NAD+ => [protein] + H+ + N(omega)-(ADP-D-ribosyl)-L-arginine + nicotinamide in the cytosol. NAD+:protein-L-arginine ADP-D-ribosyltransferase (EC 2.4.2.31), encoded by SIRT6 or ART4 or ART1 or ART3 or ART5.
- H2O + NADP+ => ADP-ribose-2-phosphate + H+ + nicotinamide in the cytosol. NADP+:nicotinate ADP-ribosyltransferase (EC 3.2.2.5), encoded by CD38 or BST1.
- H2O + NADP+ => ADP-ribose-2-phosphate + H+ + nicotinamide in the extracellular. NADP+:nicotinate ADP-ribosyltransferase (EC 3.2.2.5), encoded by CD38 or BST1.
- ATP + H+ + nicotinamide D-ribonucleotide => NAD+ + PPi in the nucleus. MAR08790 (EC 2.7.7.1), encoded by NMNAT1.
- ATP + H+ + nicotinate ribonucleotide => PPi + deamido-NAD in the mitochondria. Nicotinate-Nucleotide Adenylyltransferase, Mitochondrial (EC 2.7.7.18), encoded by NMNAT3. PMID 12574164.